Cardiolipin Biosynthesis CL(18:2(9Z,12Z)/18:4(6Z,9Z,12Z,15Z)/22:5(4Z,7Z,10Z,13Z,16Z)/20:5(5Z,8Z,11Z,14Z,17Z)) (SMP0295821)

Organism: Mus musculus
Category: Metabolite Pathway / Metabolic

Description
Cardiolipin (CL) is an important component of the inner mitochondrial membrane where it constitutes about 20% of the total lipid composition. It is essential for the optimal function of numerous enzymes that are involved in mitochondrial energy metabolism (Wikipedia). Cardiolipin biosynthesis occurs mainly in the mitochondria, but there also exists an alternative synthesis route for CDP-diacylglycerol that takes place in the endoplasmic reticulum. This second route may supplement this pathway. All membrane-localized enzymes are coloured dark green in the image. First, dihydroxyacetone phosphate (or glycerone phosphate) from glycolysis is used by the cytosolic enzyme glycerol-3-phosphate dehydrogenase [NAD(+)] to synthesize sn-glycerol 3-phosphate. Second, the mitochondrial outer membrane enzyme glycerol-3-phosphate acyltransferase esterifies an acyl-group to the sn-1 position of sn-glycerol 3-phosphate to form 1-acyl-sn-glycerol 3-phosphate (lysophosphatidic acid or LPA). Third, the enzyme 1-acyl-sn-glycerol-3-phosphate acyltransferase converts LPA into phosphatidic acid (PA or 1,2-diacyl-sn-glycerol 3-phosphate) by esterifying an acyl-group to the sn-2 position of the glycerol backbone. PA is then transferred to the inner mitochondrial membrane to continue cardiolipin synthesis. Fourth, magnesium-dependent phosphatidate cytidylyltransferase catalyzes the conversion of PA into CDP-diacylglycerol. Fifth, CDP-diacylglycerol--glycerol-3-phosphate 3-phosphatidyltransferase synthesizes phosphatidylglycerophosphate (PGP). Sixth, phosphatidylglycerophosphatase and protein-tyrosine phosphatase dephosphorylates PGP to form phosphatidylglycerol (PG). Last, cardiolipin synthase catalyzes the synthesis of cardiolipin by transferring a phosphatidyl group from a second CDP-diacylglycerol to PG. It requires a divalent metal cation cofactor.

References
PMID 3027100, PMID 3755721, PMID 3015943, PMID 1721057, PMID 16682971, PMID 16141072